iMR1_799_KBase_model (landml/DemoData): genome-scale metabolic model of Shewanella oneidensis MR-1
File Model_Shewanella-iMR1_799-SBML.xml in the GitHub repository landml/DemoData.

The model has 939 reactions, 868 metabolites and 796 genes. Metabolites by compartment: cytosol_0 630, extracellular space 238.
The model file names no subsystems; reactions are grouped by the subsystem or pathway that their identifiers have in BiGG, VMH, KEGG or MetaCyc, so a group may be only a fragment of its pathway.

Subsystems (reactions, genes):
- Reactions with no subsystem: 177, 194
- Transport: 148, 209
- Exchange and demand reactions: 121, 0
- Cofactor and Prosthetic Group Biosynthesis: 84, 86
- Nucleotide Salvage Pathway: 79, 33
- Arginine and proline metabolism: 30, 26
- Cell Envelope Biosynthesis: 27, 22
- Alternate Carbon Metabolism: 25, 25
- tRNA charging: 20, 22
- Purine and Pyrimidine Biosynthesis: 18, 18
- Glycolysis / Gluconeogenesis: 15, 20
- Tyrosine, Tryptophan, and Phenylalanine Metabolism: 13, 12
- Valine, leucine, and isoleucine metabolism: 12, 11
- Histidine metabolism: 12, 11
- Lipopolysaccharide Biosynthesis / Recycling: 12, 11
- Membrane Lipid Metabolism: 11, 13
- Threonine and Lysine Metabolism: 11, 15
- Methionine Metabolism: 10, 10
- Cysteine Metabolism: 9, 13
- Folate Metabolism: 8, 10
- Alanine and Aspartate Metabolism: 6, 8
- Oxidative Phosphorylation: 6, 9
- Pentose phosphate pathway: 6, 5
- Glycine and Serine Metabolism: 6, 6
- Anaplerotic Reactions: 6, 7
- Citric Acid Cycle: 5, 7
- Glycerophospholipid metabolism: 4, 2
- Valine, leucine and isoleucine degradation: 4, 7
- Nucleotide interconversion: 3, 3
- Terpenoid backbone biosynthesis: 3, 2
- Pyruvate metabolism: 2, 3
- Amino Acid Metabolism: 2, 3
- Fatty acid synthesis: 2, 8
- Cell Wall/Membrane/Envelope Metabolism: 2, 1
- Glutamate metabolism: 2, 4
- Methylglyoxal Metabolism: 2, 2
- Teichoic acid biosynthesis: 2, 2
- Purine synthesis: 2, 2
- Fatty Acid Metabolism: 1, 1
- Membrane Metabolism: 1, 1
- Murein Recycling: 1, 1
- Peptidoglycan biosynthesis: 1, 1
- Biomass and maintenance functions: 1, 0
- ROS Detoxification: 1, 3
- Coenzymes and prosthetic groups: 1, 1
- Folate biosynthesis: 1, 1
- Tetrahydramethanopterin Biosynthesis: 1, 1
- Photosynthesis: 1, 1
- Cholesterol metabolism: 1, 1
- Galactose metabolism: 1, 1
- Glycine, serine, alanine, and threonine metabolism: 1, 1
- Glutathione metabolism: 1, 1
- Riboflavin metabolism: 1, 2
- Butanoate metabolism: 1, 1
- Cell wall: 1, 2
- Glyoxylate and dicarboxylate metabolism: 1, 0
- Polyprenyl Metabolism: 1, 1
- Methionine and cysteine metabolism: 1, 1
- Membrane bioenergetics: 1, 1
- Transport, extracellular: 1, 1
- Vitamin B6 metabolism: 1, 1
- Phenylalanine metabolism: 1, 1
- Vitamins and Cofactor Biosynthesis: 1, 1
- Pentose and glucuronate interconversions: 1, 1
- Translation: 1, 4
- Selenoamino acid metabolism: 1, 1
- Tyrosine metabolism: 1, 1
- Sulfur metabolism: 1, 1
- Aminosugars metabolism: 1, 1
- Pyrimidine metabolism: 1, 1

Biomass reaction Biomass: 6e-06 CoA [cytosol_0] + 0.001 AMP [cytosol_0] + 0.05 5-Methyltetrahydrofolate [cytosol_0] + 0.0004 NADPH [cytosol_0] + 0.003 UDP-glucose [cytosol_0] + 0.000487 protein for shewanella MR-1 (aerobic growth) [cytosol_0] + 0.472431 glycogenmonomer [cytosol_0] + 5e-05 FAD [cytosol_0] + 0.007 Spermidine [cytosol_0] + 0.035 Putrescine [cytosol_0] + 0.000421 acyl-glycerophosphoglycerol [cytosol_0] + 0.002818 RNA, Shewanella oneidensis MR-1 [cytosol_0] + 3e-06 Succinyl-CoA [cytosol_0] + 0.027781 Peptidoglycan subunit crosslinked [extracellular space] + 6.9e-05 1,2-diacyl-sn-glycerol 3-phosphate [cytosol_0] + 0.001608 DNA, Shewanella oneidensis MR-1 [cytosol_0] + 5e-05 NADH [cytosol_0] + 0.020076 Phosphatidylglycerol [cytosol_0] + 0.010152 acyl-glycerophosphoethanolamine [cytosol_0] + 5e-05 Acetyl-CoA [cytosol_0] + 0.00215 NAD [cytosol_0] + 0.01114 lps_so [cytosol_0] + 0.00013 NADP [cytosol_0] + 0.069393 Phosphatidylethanolamine [cytosol_0] + 0.123001 1,2-Diacyl-sn-glycerol [cytosol_0] => Biomass [cytosol_0]